A KEGG organism pathway
Organism: Curtobacterium sp. C1 (Prokaryotes > Bacteria > Actinomycetota > Curtobacterium)
Derived from the reference map by orthology, which does not show that the pathway is active here.
Only part of this genome's gene assignments is listed here.

Reactions:
2-Oxo-3-hydroxy-4-phosphobutanoate <=> O-Phospho-4-hydroxy-L-threonine. O-Phospho-4-hydroxy-L-threonine + 2-Oxoglutarate <=> 2-Oxo-3-hydroxy-4-phosphobutanoate + L-Glutamate (R05085, EC 2.6.1.52). Catalysed by phosphoserine aminotransferase: serC (LQK89_14565).
D-Ribose 5-phosphate + D-Glyceraldehyde 3-phosphate + L-Glutamine => Pyridoxal phosphate. D-Ribose 5-phosphate + D-Glyceraldehyde 3-phosphate + L-Glutamine <=> Pyridoxal phosphate + L-Glutamate + 3 H2O + Orthophosphate (R10089, EC 4.3.3.6). Catalysed by pyridoxal 5'-phosphate synthase pdxS subunit: pdxS (LQK89_08380); pyridoxal 5'-phosphate synthase pdxT subunit: pdxT (LQK89_08385).
O-Phospho-4-hydroxy-L-threonine => 4-Hydroxy-L-threonine. O-Phospho-4-hydroxy-L-threonine + H2O <=> 4-Hydroxy-L-threonine + Orthophosphate (R05086, EC 4.2.3.1). Catalysed by threonine synthase: thrC (LQK89_09495).

Name of this pathway: Vitamin B6 metabolism - Curtobacterium sp. C1
KEGG pathway curz00750
Class: Metabolism > Metabolism of cofactors and vitamins

Modules complete in this genome:
Pyridoxal phosphate biosynthesis, R5P + glyceraldehyde-3P + glutamine => pyridoxal-P (M00916)
